Folate Metabolism in Achromobacter xylosoxidans
Subsystem of Achromobacter xylosoxidans GCA_003503255.1 (cristalzucsd/Achromobacter_xylosoxidans), a genome-scale metabolic model of Achromobacter xylosoxidans. It holds 8 reactions and 17 genes.
The model file names no subsystems; reactions are grouped by the subsystem or pathway that their identifiers have in BiGG, VMH, KEGG or MetaCyc, so a group may be only a fragment of its pathway.

reaction | equation | compartment | EC | gene rule | PMID
GCALDD: Glycolaldehyde dehydrogenase | NAD+ + H2O + Glycolaldehyde → 2 H+ + Glycolate + NADH | cytoplasm | 1.2.1.21 | G_RPJ88811__46__1 [RPJ88811.1] or G_RPJ92167__46__1 [RPJ92167.1] or G_RPJ92167__46__1 [RPJ92167.1] or G_RPJ92167__46__1 [RPJ92167.1] or G_RPJ88624__46__1 [RPJ88624.1] or G_RPJ92742__46__1 [RPJ92742.1] or G_RPJ91246__46__1 [RPJ91246.1] | -
FTHFD: Formyltetrahydrofolate deformylase | 10-Formyltetrahydrofolate + H2O → H+ + 5,6,7,8-Tetrahydrofolate + Formate | cytoplasm | 3.5.1.10 | G_RPJ91992__46__1 [RPJ91992.1] | -
GLYCL: Glycine Cleavage System | NAD+ + 5,6,7,8-Tetrahydrofolate + Glycine → Ammonium + 5,10-Methylenetetrahydrofolate + NADH + CO2 | cytoplasm | 1.4.4.2, 1.8.1.4, 2.1.2.10 | (G_RPJ88866__46__1 [RPJ88866.1] and G_RPJ88237__46__1 [RPJ88237.1] and G_RPJ88724__46__1 [RPJ88724.1] and G_RPJ92506__46__1 [RPJ92506.1] and G_RPJ87747__46__1 [RPJ87747.1]) or (G_RPJ93824__46__1 [RPJ93824.1] and G_RPJ93822__46__1 [RPJ93822.1] and G_RPJ93823__46__1 [RPJ93823.1]) | -
MTHFD: Methylenetetrahydrofolate dehydrogenase (NADP) | NADP+ + 5,10-Methylenetetrahydrofolate ⇌ 5,10-Methenyltetrahydrofolate + NADPH | cytoplasm | 1.5.1.5 | G_RPJ89701__46__1 [RPJ89701.1] | -
MTHFC: Methenyltetrahydrofolate cyclohydrolase | H2O + 5,10-Methenyltetrahydrofolate ⇌ 10-Formyltetrahydrofolate + H+ | cytoplasm | 3.5.4.9, 1.5.1.15 | G_RPJ89701__46__1 [RPJ89701.1] | -
THFAT: Tetrahydrofolate aminomethyltransferase | H2O + 5,10-Methenyltetrahydrofolate → H+ + 5-Formyltetrahydrofolate | cytoplasm | 2.1.2.10 | G_RPJ93824__46__1 [RPJ93824.1] | -
FOMETRi: Aminomethyltransferase | H+ + 5-Formyltetrahydrofolate → H2O + 5,10-Methenyltetrahydrofolate | cytoplasm | 2.1.2.10 | G_RPJ93824__46__1 [RPJ93824.1] or G_RPJ90318__46__1 [RPJ90318.1] | -
MTHFR2: 5,10-methylenetetrahydrofolate reductase (NADH) | 2 H+ + 5,10-Methylenetetrahydrofolate + NADH → 5-Methyltetrahydrofolate + NAD+ | cytoplasm | 1.5.1.20 | G_RPJ90325__46__1 [RPJ90325.1] | -

Genes: G_RPJ91992__46__1, G_RPJ88866__46__1, G_RPJ88237__46__1, G_RPJ88724__46__1, G_RPJ92506__46__1, G_RPJ87747__46__1, G_RPJ93824__46__1, G_RPJ93822__46__1, G_RPJ93823__46__1, G_RPJ88811__46__1, G_RPJ92167__46__1, G_RPJ88624__46__1, G_RPJ92742__46__1, G_RPJ91246__46__1, G_RPJ90318__46__1, G_RPJ89701__46__1, G_RPJ90325__46__1